A KEGG organism pathway
Organism: Rhizobium sp. AB2/73 (Prokaryotes > Bacteria > Alphaproteobacteria > Rhizobium) (part 3 of 3)
Genes are placed on KEGG's reference pathway by orthology. The organism may not use every step.

Further reactions:
sn-Glycerol 3-phosphate <=> Glycerone phosphate. sn-Glycerol 3-phosphate + NADP+ <=> Glycerone phosphate + NADPH + H+ (R00844, EC 1.1.1.94). Catalysed by glycerol-3-phosphate dehydrogenase (NAD(P)+): I8E17_14940.
sn-Glycerol 3-phosphate <=> Glycerone phosphate. sn-Glycerol 3-phosphate + FAD <=> Glycerone phosphate + FADH2 (R00848, EC 1.1.5.3). Catalysed by glycerol-3-phosphate dehydrogenase: glpD (I8E17_14705), I8E17_23660.
sn-Glycerol 3-phosphate <=> 1-Acyl-sn-glycerol 3-phosphate. Acyl phosphate + sn-Glycerol 3-phosphate <=> 1-Acyl-sn-glycerol 3-phosphate + Orthophosphate (R12241, EC 2.3.1.275). Catalysed by acyl phosphate:glycerol-3-phosphate acyltransferase: plsY (I8E17_05120).
D-Ribulose 5-phosphate <=> D-Xylulose 5-phosphate (R01529, EC 5.1.3.1). Catalysed by ribulose-phosphate 3-epimerase: I8E17_08215, I8E17_24140.
2-Polyprenyl-6-methoxyphenol <=> 2-Polyprenyl-6-methoxy-1,4-benzoquinone. 2-Polyprenyl-6-methoxyphenol + Oxygen <=> 2-Polyprenyl-6-methoxy-1,4-benzoquinone + H2O (R08773, EC 1.14.13.-). Catalysed by 2-octaprenyl-6-methoxyphenol hydroxylase: I8E17_07220, I8E17_15320.
2-Polyprenyl-6-methoxy-1,4-benzoquinone <=> 2-Polyprenyl-3-methyl-6-methoxy-1,4-benzoquinone. 2-Polyprenyl-6-methoxy-1,4-benzoquinone + S-Adenosyl-L-methionine <=> 2-Polyprenyl-3-methyl-6-methoxy-1,4-benzoquinone + S-Adenosyl-L-homocysteine (R08774). Catalysed by demethylmenaquinone methyltransferase / 2-methoxy-6-polyprenyl-1,4-benzoquinol methylase: ubiE.
D-Fructose 1,6-bisphosphate <=> Glycerone phosphate + D-Glyceraldehyde 3-phosphate (R01068, EC 4.1.2.13). Catalysed by fructose-bisphosphate aldolase, class I: I8E17_12730; fructose-bisphosphate aldolase, class II: I8E17_23665.
D-Glyceraldehyde 3-phosphate <=> Glycerone phosphate (R01015, EC 5.3.1.1). Catalysed by triosephosphate isomerase (TIM): I8E17_07785, I8E17_28055.
D-Glyceraldehyde 3-phosphate <=> 3-Phospho-D-glyceroyl phosphate. D-Glyceraldehyde 3-phosphate + Orthophosphate + NAD+ <=> 3-Phospho-D-glyceroyl phosphate + NADH + H+ (R01061, EC 1.2.1.12). Catalysed by glyceraldehyde 3-phosphate dehydrogenase (phosphorylating): gap (I8E17_12715).
D-Glyceraldehyde 3-phosphate + D-Fructose 6-phosphate <=> D-Erythrose 4-phosphate + D-Xylulose 5-phosphate. D-Fructose 6-phosphate + D-Glyceraldehyde 3-phosphate <=> D-Erythrose 4-phosphate + D-Xylulose 5-phosphate (R01067, EC 2.2.1.1). Catalysed by transketolase: tkt (I8E17_12710), I8E17_28080, I8E17_28085.
D-Glyceraldehyde 3-phosphate + Sedoheptulose 7-phosphate <=> D-Xylulose 5-phosphate + D-Ribose 5-phosphate. Sedoheptulose 7-phosphate + D-Glyceraldehyde 3-phosphate <=> D-Ribose 5-phosphate + D-Xylulose 5-phosphate (R01641, EC 2.2.1.1). Catalysed by transketolase: tkt, I8E17_28080, I8E17_28085.
D-Ribose 5-phosphate <=> 5-Phospho-alpha-D-ribose 1-diphosphate. ATP + D-Ribose 5-phosphate <=> AMP + 5-Phospho-alpha-D-ribose 1-diphosphate (R01049, EC 2.7.6.1). Catalysed by ribose-phosphate pyrophosphokinase: I8E17_10595.
D-Ribose 5-phosphate <=> D-Ribulose 5-phosphate (R01056, EC 5.3.1.6). Catalysed by ribose 5-phosphate isomerase A: rpiA (I8E17_08650).
D-Glyceraldehyde 3-phosphate + Sedoheptulose 7-phosphate <=> D-Erythrose 4-phosphate + D-Fructose 6-phosphate. Sedoheptulose 7-phosphate + D-Glyceraldehyde 3-phosphate <=> D-Erythrose 4-phosphate + D-Fructose 6-phosphate (R08575, EC 2.2.1.2). Catalysed by transaldolase: tal (I8E17_13665).
D-Fructose 6-phosphate <=> D-Fructose 1,6-bisphosphate. D-Fructose 1,6-bisphosphate + H2O <=> D-Fructose 6-phosphate + Orthophosphate (R00762, EC 3.1.3.11). Catalysed by fructose-1,6-bisphosphatase I: I8E17_27765.
D-Fructose 6-phosphate <=> D-Fructose 1,6-bisphosphate. Diphosphate + D-Fructose 6-phosphate <=> Orthophosphate + D-Fructose 1,6-bisphosphate (R00764, EC 2.7.1.90). Catalysed by diphosphate-dependent phosphofructokinase: I8E17_09930.
2-Oxoadipate <=> Glutaryl-CoA. 2-Oxoadipate + CoA + NAD+ <=> Glutaryl-CoA + CO2 + NADH + H+ (R01933, EC 1.2.1.-). Catalysed by dihydrolipoyl dehydrogenase: lpdA, I8E17_14820; 2-oxoglutarate dehydrogenase E2 component (dihydrolipoamide succinyltransferase): odhB, I8E17_25460.
Glutaryl-CoA <=> Crotonoyl-CoA. Glutaryl-CoA + Electron-transferring flavoprotein <=> Crotonoyl-CoA + Reduced electron-transferring flavoprotein + CO2 (R02488, EC 1.3.8.6). Catalysed by glutaryl-CoA dehydrogenase: I8E17_12255.
Indole <=> L-Tryptophan. L-Serine + Indole <=> L-Tryptophan + H2O (R00674, EC 4.2.1.20). Catalysed by tryptophan synthase alpha chain: I8E17_17075; tryptophan synthase beta chain: trpB.
L-Arginine <=> Urea + L-Ornithine. L-Arginine + H2O <=> L-Ornithine + Urea (R00551, EC 3.5.3.1). Catalysed by arginase: rocF (I8E17_14640).
Urea <=> Urea-1-carboxylate. ATP + Urea + HCO3- <=> ADP + Orthophosphate + Urea-1-carboxylate (R00774, EC 6.3.4.6). Catalysed by urea/guanidine carboxylase: uca (I8E17_24020).
Urea-1-carboxylate <=> CO2. Urea-1-carboxylate + H2O <=> 2 CO2 + 2 Ammonia (R00005, EC 3.5.1.54). Catalysed by allophanate hydrolase: atzF (I8E17_24025), atzF (I8E17_29080).
L-Arginine <=> L-Citrulline. L-Arginine + H2O <=> L-Citrulline + Ammonia (R00552, EC 3.5.3.6). Catalysed by arginine deiminase: I8E17_21185.
Agmatine <=> Putrescine. Agmatine + H2O <=> Putrescine + Urea (R01157, EC 3.5.3.11). Catalysed by agmatinase: speB (I8E17_04710), I8E17_29320.
Propanoyl-CoA <=> (S)-Methylmalonyl-CoA. ATP + Propanoyl-CoA + HCO3- <=> ADP + Orthophosphate + (S)-Methylmalonyl-CoA (R01859, EC 6.4.1.3). Catalysed by propionyl-CoA carboxylase alpha subunit: I8E17_07995; propionyl-CoA carboxylase beta subunit: I8E17_08030.
Prephenate <=> 3-(4-Hydroxyphenyl)pyruvate. Prephenate + NAD+ <=> 3-(4-Hydroxyphenyl)pyruvate + CO2 + NADH + H+ (R01728, EC 1.3.1.12). Catalysed by cyclohexadieny/prephenate dehydrogenase: I8E17_14450.
Isocitrate <=> Oxalosuccinate. Isocitrate + NADP+ <=> Oxalosuccinate + NADPH + H+ (R01899, EC 1.1.1.42). Catalysed by isocitrate dehydrogenase: I8E17_08390.
Oxalosuccinate <=> 2-Oxoglutarate. Oxalosuccinate <=> 2-Oxoglutarate + CO2 (R00268, EC 1.1.1.42). Catalysed by isocitrate dehydrogenase: I8E17_08390.
(S)-Malate <=> Fumarate. (S)-Malate <=> Fumarate + H2O (R01082, EC 4.2.1.2). Catalysed by fumarate hydratase, class I: I8E17_08670; fumarate hydratase, class II: fumC (I8E17_08665).
D-Glucose 1-phosphate <=> alpha-D-Glucose 6-phosphate (R00959, EC 5.4.2.2). Catalysed by phosphoglucomutase: I8E17_13220.
alpha-D-Glucose 6-phosphate <=> beta-D-Glucose 6-phosphate (R02739, EC 5.3.1.9). Catalysed by glucose-6-phosphate isomerase: pgi (I8E17_00540).
beta-D-Glucose 6-phosphate <=> D-Glucono-1,5-lactone 6-phosphate. beta-D-Glucose 6-phosphate + NADP+ <=> D-Glucono-1,5-lactone 6-phosphate + NADPH + H+ (R02736, EC 1.1.1.363, 1.1.1.49). Catalysed by glucose-6-phosphate 1-dehydrogenase: zwf (I8E17_01540), I8E17_03215.
D-Glucono-1,5-lactone 6-phosphate <=> 6-Phospho-D-gluconate. D-Glucono-1,5-lactone 6-phosphate + H2O <=> 6-Phospho-D-gluconate (R02035, EC 3.1.1.31). Catalysed by 6-phosphogluconolactonase: pgl (I8E17_01535); 6-phosphogluconolactonase: I8E17_23375.
6-Phospho-D-gluconate <=> D-Ribulose 5-phosphate. 6-Phospho-D-gluconate + NADP+ <=> D-Ribulose 5-phosphate + CO2 + NADPH + H+ (R01528, EC 1.1.1.44). Catalysed by 6-phosphogluconate dehydrogenase: gnd (I8E17_07715), gndA (I8E17_08555).
6-Phospho-D-gluconate <=> D-Ribulose 5-phosphate. 6-Phospho-D-gluconate + NAD+ <=> D-Ribulose 5-phosphate + CO2 + NADH + H+ (R10221, EC 1.1.1.343). Catalysed by 6-phosphogluconate dehydrogenase: gnd, gndA.
beta-D-Glucose 6-phosphate <=> D-Glucono-1,5-lactone 6-phosphate. beta-D-Glucose 6-phosphate + NAD+ <=> D-Glucono-1,5-lactone 6-phosphate + NADH + H+ (R10907, EC 1.1.1.363). Catalysed by glucose-6-phosphate 1-dehydrogenase: zwf, I8E17_03215.
alpha-D-Glucose 6-phosphate <=> beta-D-Fructose 6-phosphate (R02740, EC 5.3.1.9). Catalysed by glucose-6-phosphate isomerase: pgi.
alpha-D-Glucose 6-phosphate <=> D-Fructose 6-phosphate (R13199, EC 5.3.1.9). Catalysed by glucose-6-phosphate isomerase: pgi.
D-Glucose 1-phosphate <=> D-Glucose 6-phosphate (R08639, EC 5.4.2.2). Catalysed by phosphoglucomutase: I8E17_13220.
D-Glucose 6-phosphate <=> D-Glucose. ATP + D-Glucose <=> ADP + D-Glucose 6-phosphate (R00299, EC 2.7.1.2). Catalysed by glucokinase: I8E17_18120; glucokinase: I8E17_24145.
D-Glucono-1,5-lactone <=> D-Gluconic acid. D-Glucono-1,5-lactone + H2O <=> D-Gluconic acid (R01519, EC 3.1.1.17). Catalysed by gluconolactonase: I8E17_01160, I8E17_23490, I8E17_23790.
D-Gluconic acid <=> 6-Phospho-D-gluconate. ATP + D-Gluconic acid <=> ADP + 6-Phospho-D-gluconate (R01737, EC 2.7.1.12). Catalysed by gluconokinase: I8E17_01705, I8E17_23465.
D-Glucose <=> D-Glucono-1,5-lactone. D-Glucose + Ubiquinone <=> D-Glucono-1,5-lactone + Ubiquinol (R06620, EC 1.1.5.2). Catalysed by quinoprotein glucose dehydrogenase: I8E17_23190, I8E17_27430.
D-Glucose 6-phosphate <=> D-Fructose 6-phosphate (R00771, EC 5.3.1.9). Catalysed by glucose-6-phosphate isomerase: pgi.
D-Glucose 6-phosphate <=> 1D-myo-Inositol 3-phosphate (R07324, EC 5.5.1.4). Catalysed by myo-inositol-1-phosphate synthase: I8E17_27540.
1D-myo-Inositol 3-phosphate <=> myo-Inositol. 1D-myo-Inositol 3-phosphate + H2O <=> myo-Inositol + Orthophosphate (R01187, EC 3.1.3.25). Catalysed by myo-inositol-1(or 4)-monophosphatase: I8E17_02060, I8E17_12805, I8E17_30065.
myo-Inositol <=> 2,4,6/3,5-Pentahydroxycyclohexanone. myo-Inositol + NAD+ <=> 2,4,6/3,5-Pentahydroxycyclohexanone + NADH + H+ (R01183, EC 1.1.1.18). Catalysed by myo-inositol 2-dehydrogenase / D-chiro-inositol 1-dehydrogenase: iolG (I8E17_11315).
Starch <=> D-Glucose 1-phosphate. Starch + Orthophosphate <=> Amylose + D-Glucose 1-phosphate (R02111, EC 2.4.1.1). Catalysed by glycogen phosphorylase: I8E17_13200.
Starch <=> Maltose + Dextrin. Starch <=> Dextrin + Maltose (R02112, EC 3.2.1.1). Catalysed by maltose alpha-D-glucosyltransferase / alpha-amylase: treS (I8E17_27195).
Maltodextrin <=> Maltose. Maltodextrin + H2O <=> Maltose (R11262, EC 3.2.1.1). Catalysed by maltose alpha-D-glucosyltransferase / alpha-amylase: treS.
L-Homoserine <=> O-Succinyl-L-homoserine. Succinyl-CoA + L-Homoserine <=> CoA + O-Succinyl-L-homoserine (R01777, EC 2.3.1.46). Catalysed by homoserine O-succinyltransferase/O-acetyltransferase: I8E17_15885.
Succinate <=> Succinyl-CoA. ATP + Succinate + CoA <=> ADP + Orthophosphate + Succinyl-CoA (R00405, EC 6.2.1.5). Catalysed by succinyl-CoA synthetase alpha subunit: sucD (I8E17_14860); succinyl-CoA synthetase beta subunit: sucC (I8E17_14870).
Succinate <=> Fumarate. Quinone + Succinate <=> Hydroquinone + Fumarate (R02164, EC 1.3.5.1). Catalysed by succinate dehydrogenase flavoprotein subunit: I8E17_14895; succinate dehydrogenase iron-sulfur subunit: I8E17_14890; succinate dehydrogenase cytochrome b subunit: sdhC (I8E17_14905); succinate dehydrogenase membrane anchor subunit: sdhD (I8E17_14900).
Succinate <=> Succinyl-CoA. Succinyl-CoA + Acetate <=> Acetyl-CoA + Succinate (R10343, EC 2.8.3.18). Catalysed by succinyl-CoA:acetate CoA-transferase: I8E17_21170.
L-Threonine <=> Glycine. L-Threonine <=> Glycine + Acetaldehyde (R00751, EC 4.1.2.48). Catalysed by threonine aldolase: I8E17_13080.
L-Threonine <=> 2-Oxobutanoate. L-Threonine <=> 2-Oxobutanoate + Ammonia (R00996, EC 4.3.1.19). Catalysed by threonine dehydratase: ilvA, I8E17_12890, eutB.
Penicillin <=> Penicilloic acid. Penicillin + H2O <=> Penicilloic acid (R06363, EC 3.5.2.6). Catalysed by beta-lactamase class A: bla (I8E17_03340), bla (I8E17_22320).
Fe-coproporphyrin III <=> Coproporphyrin III. Fe-coproporphyrin III + 2 H+ <=> Coproporphyrin III + Fe2+ (R11329, EC 4.99.1.9). Catalysed by protoporphyrin/coproporphyrin ferrochelatase: I8E17_13020.
Aminofructose 6-phosphate <=> Iminoerythrose 4-phosphate. Aminofructose 6-phosphate + D-Ribose 5-phosphate <=> Iminoerythrose 4-phosphate + Sedoheptulose 7-phosphate (R06590, EC 2.2.1.1). Catalysed by transketolase: tkt, I8E17_28080, I8E17_28085.
AMP <=> ADP. ATP + AMP <=> 2 ADP (R00127, EC 2.7.4.3). Catalysed by adenylate kinase: I8E17_05685.
IMP <=> 1-(5'-Phosphoribosyl)-5-formamido-4-imidazolecarboxamide. IMP + H2O <=> 1-(5'-Phosphoribosyl)-5-formamido-4-imidazolecarboxamide (R01127, EC 3.5.4.10). Catalysed by phosphoribosylaminoimidazolecarboxamide formyltransferase / IMP cyclohydrolase: purH (I8E17_16865).
IMP <=> Xanthosine 5'-phosphate. IMP + NAD+ + H2O <=> Xanthosine 5'-phosphate + NADH + H+ (R01130, EC 1.1.1.205). Catalysed by IMP dehydrogenase: guaB (I8E17_01765).
Xanthosine 5'-phosphate <=> Xanthine. Xanthosine 5'-phosphate + Diphosphate <=> Xanthine + 5-Phospho-alpha-D-ribose 1-diphosphate (R02142, EC 2.4.2.22, 2.4.2.8). Catalysed by hypoxanthine phosphoribosyltransferase: hpt (I8E17_14410); xanthine phosphoribosyltransferase: gpt (I8E17_05855).
Xanthosine 5'-phosphate <=> Xanthosine. Xanthosine 5'-phosphate + H2O <=> Xanthosine + Orthophosphate (R02719, EC 3.1.3.5). Catalysed by 5'/3'-nucleotidase: surE (I8E17_06175); 5'-nucleotidase / UDP-sugar diphosphatase: I8E17_13015.
Xanthosine <=> Xanthine. Xanthosine + Orthophosphate <=> Xanthine + alpha-D-Ribose 1-phosphate (R02297, EC 2.4.2.1). Catalysed by purine-nucleoside phosphorylase: I8E17_18330.
L-Asparagine <=> L-Aspartate. L-Asparagine + H2O <=> L-Aspartate + Ammonia (R00485, EC 3.5.1.1). Catalysed by L-asparaginase: I8E17_22160; L-asparaginase / beta-aspartyl-peptidase: I8E17_24900.
Sulfate <=> Adenylyl sulfate. ATP + Sulfate <=> Diphosphate + Adenylyl sulfate (R00529, EC 2.7.7.4). Catalysed by sulfate adenylyltransferase subunit 1: cysN (I8E17_02930); sulfate adenylyltransferase subunit 2: cysD (I8E17_02935).
N-Acetylornithine <=> L-Ornithine. N-Acetylornithine + H2O <=> Acetate + L-Ornithine (R00669, EC 3.5.1.16). Catalysed by acetylornithine deacetylase: I8E17_27925.
Ethanol <=> Acetaldehyde. Ethanol + NADP+ <=> Acetaldehyde + NADPH + H+ (R00746, EC 1.1.1.2). Catalysed by alcohol dehydrogenase (NADP+): I8E17_09400.
Ethanol <=> Acetaldehyde. Ethanol + NAD+ <=> Acetaldehyde + NADH + H+ (R00754, EC 1.1.1.1). Catalysed by alcohol dehydrogenase: I8E17_03225; S-(hydroxymethyl)glutathione dehydrogenase / alcohol dehydrogenase: I8E17_08000, I8E17_32125; alcohol dehydrogenase, propanol-preferring: I8E17_03225, adhP (I8E17_20960), I8E17_21105, I8E17_31655.
5-Phosphoribosylamine <=> 5-Phospho-alpha-D-ribose 1-diphosphate. 5-Phosphoribosylamine + Diphosphate + L-Glutamate <=> L-Glutamine + 5-Phospho-alpha-D-ribose 1-diphosphate + H2O (R01072, EC 2.4.2.14). Catalysed by amidophosphoribosyltransferase: I8E17_04095.
L-Leucine <=> 4-Methyl-2-oxopentanoate. L-Leucine + 2-Oxoglutarate <=> 4-Methyl-2-oxopentanoate + L-Glutamate (R01090, EC 2.6.1.42). Catalysed by branched-chain amino acid aminotransferase: I8E17_03230, I8E17_12940.
Butanoyl-CoA <=> Crotonoyl-CoA. Butanoyl-CoA + FAD <=> FADH2 + Crotonoyl-CoA (R01175, EC 1.3.8.1, 1.3.8.7). Catalysed by butyryl-CoA dehydrogenase: I8E17_28320; acyl-CoA dehydrogenase: I8E17_15845, I8E17_22760.
alpha-D-Glucose <=> beta-D-Glucose (R01602, EC 5.1.3.3). Catalysed by aldose 1-epimerase: I8E17_15895.
beta-D-Glucose <=> beta-D-Glucose 6-phosphate. ATP + beta-D-Glucose <=> ADP + beta-D-Glucose 6-phosphate (R01600, EC 2.7.1.2). Catalysed by glucokinase: I8E17_18120; glucokinase: I8E17_24145.
beta-D-Glucose <=> beta-D-Glucose 6-phosphate. Polyphosphate + beta-D-Glucose <=> Polyphosphate + beta-D-Glucose 6-phosphate (R02187, EC 2.7.1.63). Catalysed by polyphosphate glucokinase: I8E17_30705.
Apo-[acyl-carrier protein] <=> Acyl-carrier protein. CoA + Apo-[acyl-carrier protein] <=> Adenosine 3',5'-bisphosphate + Acyl-carrier protein (R01625, EC 2.7.8.7). Catalysed by holo-[acyl-carrier protein] synthase: I8E17_03905.
alpha-D-Glucose <=> alpha-D-Glucose 6-phosphate. ATP + alpha-D-Glucose <=> ADP + alpha-D-Glucose 6-phosphate (R01786, EC 2.7.1.2). Catalysed by glucokinase: I8E17_18120; glucokinase: I8E17_24145.
(S)-3-Hydroxybutanoyl-CoA <=> Acetoacetyl-CoA. (S)-3-Hydroxybutanoyl-CoA + NAD+ <=> Acetoacetyl-CoA + NADH + H+ (R01975, EC 1.1.1.35). Catalysed by 3-hydroxyacyl-CoA dehydrogenase / enoyl-CoA hydratase / 3-hydroxybutyryl-CoA epimerase: I8E17_01075.
alpha-D-Glucose <=> alpha-D-Glucose 6-phosphate. Polyphosphate + alpha-D-Glucose <=> Polyphosphate + alpha-D-Glucose 6-phosphate (R02189, EC 2.7.1.63). Catalysed by polyphosphate glucokinase: I8E17_30705.
N-Acetylornithine <=> N-Acetyl-L-glutamate 5-semialdehyde. N-Acetylornithine + 2-Oxoglutarate <=> N-Acetyl-L-glutamate 5-semialdehyde + L-Glutamate (R02283, EC 2.6.1.11). Catalysed by acetylornithine/N-succinyldiaminopimelate aminotransferase: I8E17_00685.
Prunasin <=> Mandelonitrile. Prunasin + H2O <=> Mandelonitrile + D-Glucose (R02558, EC 3.2.1.21). Catalysed by beta-glucosidase: I8E17_23545, I8E17_29820; beta-glucosidase: I8E17_13440.
(R,R)-Butane-2,3-diol <=> (R)-Acetoin. (R,R)-Butane-2,3-diol + NAD+ <=> (R)-Acetoin + NADH + H+ (R02946, EC 1.1.1.4). Catalysed by meso-butanediol dehydrogenase / (S,S)-butanediol dehydrogenase / diacetyl reductase: I8E17_28050, I8E17_29110.
Prunasin <=> Amygdalin. Prunasin + D-Glucose <=> Amygdalin + H2O (R02985, EC 3.2.1.21). Catalysed by beta-glucosidase: I8E17_23545, I8E17_29820; beta-glucosidase: I8E17_13440.
(S)-3-Hydroxybutanoyl-CoA <=> Crotonoyl-CoA. (S)-3-Hydroxybutanoyl-CoA <=> Crotonoyl-CoA + H2O (R03026, EC 4.2.1.17). Catalysed by enoyl-CoA hydratase: I8E17_19675; 3-hydroxyacyl-CoA dehydrogenase / enoyl-CoA hydratase / 3-hydroxybutyryl-CoA epimerase: I8E17_01075.
(S)-2-Methylbutanoyl-CoA <=> 2-Methylbut-2-enoyl-CoA. (S)-2-Methylbutanoyl-CoA + Acceptor <=> 2-Methylbut-2-enoyl-CoA + Reduced acceptor (R03172, EC 1.3.8.1, 1.3.8.7). Catalysed by butyryl-CoA dehydrogenase: I8E17_28320; acyl-CoA dehydrogenase: I8E17_15845, I8E17_22760.
Links (S)-2-Methylbutanoyl-CoA and CoA. (S)-2-Methylbutanoyl-CoA + Enzyme N6-(dihydrolipoyl)lysine <=> CoA + [Dihydrolipoyllysine-residue (2-methylpropanoyl)transferase] S-(2-methylbutanoyl)dihydrolipoyllysine (R03174, EC 2.3.1.168). Catalysed by 2-oxoisovalerate dehydrogenase E2 component (dihydrolipoyl transacylase): I8E17_28305.
(S,S)-Butane-2,3-diol <=> (S)-Acetoin. (S,S)-Butane-2,3-diol + NAD+ <=> (S)-Acetoin + NADH + H+ (R03707, EC 1.1.1.76). Catalysed by meso-butanediol dehydrogenase / (S,S)-butanediol dehydrogenase / diacetyl reductase: I8E17_28050, I8E17_29110; meso-butanediol dehydrogenase / (S,S)-butanediol dehydrogenase / diacetyl reductase: I8E17_26120.
5-Phosphoribosylamine <=> 5'-Phosphoribosylglycinamide. ATP + 5-Phosphoribosylamine + Glycine <=> ADP + Orthophosphate + 5'-Phosphoribosylglycinamide (R04144, EC 6.3.4.13). Catalysed by phosphoribosylamine---glycine ligase: purD (I8E17_02320).
5'-Phosphoribosylglycinamide <=> 5'-Phosphoribosyl-N-formylglycinamide. 10-Formyltetrahydrofolate + 5'-Phosphoribosylglycinamide <=> Tetrahydrofolate + 5'-Phosphoribosyl-N-formylglycinamide (R04325, EC 2.1.2.2). Catalysed by phosphoribosylglycinamide formyltransferase 1: I8E17_03765, I8E17_04400.
5'-Phosphoribosyl-N-formylglycinamide <=> 2-(Formamido)-N1-(5'-phosphoribosyl)acetamidine. ATP + 5'-Phosphoribosyl-N-formylglycinamide + L-Glutamine + H2O <=> ADP + Orthophosphate + 2-(Formamido)-N1-(5'-phosphoribosyl)acetamidine + L-Glutamate (R04463, EC 6.3.5.3). Catalysed by phosphoribosylformylglycinamidine synthase subunit PurS: purS (I8E17_08250); phosphoribosylformylglycinamidine synthase subunit PurQ / glutaminase: purQ; phosphoribosylformylglycinamidine synthase subunit PurL: purL (I8E17_08285).
2-(Formamido)-N1-(5'-phosphoribosyl)acetamidine <=> Aminoimidazole ribotide. ATP + 2-(Formamido)-N1-(5'-phosphoribosyl)acetamidine <=> ADP + Orthophosphate + Aminoimidazole ribotide (R04208, EC 6.3.3.1). Catalysed by phosphoribosylformylglycinamidine cyclo-ligase: I8E17_04405.
Aminoimidazole ribotide <=> 5-Carboxyamino-1-(5-phospho-D-ribosyl)imidazole. ATP + Aminoimidazole ribotide + HCO3- <=> ADP + Orthophosphate + 5-Carboxyamino-1-(5-phospho-D-ribosyl)imidazole (R07404, EC 6.3.4.18). Catalysed by 5-(carboxyamino)imidazole ribonucleotide synthase: I8E17_12840.
5-Carboxyamino-1-(5-phospho-D-ribosyl)imidazole <=> 1-(5-Phospho-D-ribosyl)-5-amino-4-imidazolecarboxylate (R07405, EC 5.4.99.18). Catalysed by 5-(carboxyamino)imidazole ribonucleotide mutase: purE (I8E17_12835).
1-(5-Phospho-D-ribosyl)-5-amino-4-imidazolecarboxylate <=> 1-(5'-Phosphoribosyl)-5-amino-4-(N-succinocarboxamide)-imidazole. ATP + 1-(5-Phospho-D-ribosyl)-5-amino-4-imidazolecarboxylate + L-Aspartate <=> ADP + Orthophosphate + 1-(5'-Phosphoribosyl)-5-amino-4-(N-succinocarboxamide)-imidazole (R04591, EC 6.3.2.6). Catalysed by phosphoribosylaminoimidazole-succinocarboxamide synthase: I8E17_08245, I8E17_17775.
1-(5'-Phosphoribosyl)-5-amino-4-(N-succinocarboxamide)-imidazole <=> 1-(5'-Phosphoribosyl)-5-amino-4-imidazolecarboxamide. 1-(5'-Phosphoribosyl)-5-amino-4-(N-succinocarboxamide)-imidazole <=> Fumarate + 1-(5'-Phosphoribosyl)-5-amino-4-imidazolecarboxamide (R04559, EC 4.3.2.2). Catalysed by adenylosuccinate lyase: I8E17_08225.
1-(5'-Phosphoribosyl)-5-amino-4-imidazolecarboxamide <=> 1-(5'-Phosphoribosyl)-5-formamido-4-imidazolecarboxamide. 10-Formyltetrahydrofolate + 1-(5'-Phosphoribosyl)-5-amino-4-imidazolecarboxamide <=> Tetrahydrofolate + 1-(5'-Phosphoribosyl)-5-formamido-4-imidazolecarboxamide (R04560, EC 2.1.2.3). Catalysed by phosphoribosylaminoimidazolecarboxamide formyltransferase / IMP cyclohydrolase: purH.
(2S,3S)-3-Hydroxy-2-methylbutanoyl-CoA <=> 2-Methylacetoacetyl-CoA. (2S,3S)-3-Hydroxy-2-methylbutanoyl-CoA + NAD+ <=> 2-Methylacetoacetyl-CoA + NADH + H+ (R04203, EC 1.1.1.35). Catalysed by 3-hydroxyacyl-CoA dehydrogenase / enoyl-CoA hydratase / 3-hydroxybutyryl-CoA epimerase: I8E17_01075.
(2S,3S)-3-Hydroxy-2-methylbutanoyl-CoA <=> 2-Methylbut-2-enoyl-CoA. (2S,3S)-3-Hydroxy-2-methylbutanoyl-CoA <=> 2-Methylbut-2-enoyl-CoA + H2O (R04204, EC 4.2.1.17). Catalysed by enoyl-CoA hydratase: I8E17_19675; 3-hydroxyacyl-CoA dehydrogenase / enoyl-CoA hydratase / 3-hydroxybutyryl-CoA epimerase: I8E17_01075.
2-Octaprenyl-6-methoxy-1,4-benzoquinone <=> 2-Octaprenyl-3-methyl-6-methoxy-1,4-benzoquinone. 2-Octaprenyl-6-methoxy-1,4-benzoquinone + S-Adenosyl-L-methionine <=> 2-Octaprenyl-3-methyl-6-methoxy-1,4-benzoquinone + S-Adenosyl-L-homocysteine (R04990). Catalysed by demethylmenaquinone methyltransferase / 2-methoxy-6-polyprenyl-1,4-benzoquinol methylase: ubiE.
2-Octaprenyl-3-methyl-5-hydroxy-6-methoxy-1,4-benzoquinone <=> Ubiquinone-8. 2-Octaprenyl-3-methyl-5-hydroxy-6-methoxy-1,4-benzoquinone + S-Adenosyl-L-methionine <=> Ubiquinone-8 + S-Adenosyl-L-homocysteine (R05614, EC 2.1.1.64). Catalysed by 2-polyprenyl-6-hydroxyphenyl methylase / 3-demethylubiquinone-9 3-methyltransferase: ubiG.
dTDP-6-deoxy-beta-L-talose <=> dTDP-L-rhamnose (R10279, EC 5.1.3.25). Catalysed by dTDP-L-rhamnose 4-epimerase: I8E17_27515.
meso-2,3-Butanediol <=> (R)-Acetoin. meso-2,3-Butanediol + NAD+ <=> (R)-Acetoin + NADH + H+ (R10505, EC 1.1.1.-). Catalysed by meso-butanediol dehydrogenase / (S,S)-butanediol dehydrogenase / diacetyl reductase: I8E17_28050, I8E17_29110; meso-butanediol dehydrogenase / (S,S)-butanediol dehydrogenase / diacetyl reductase: I8E17_26120.
UDP-glucose <=> D-Glucose 1-phosphate. UTP + D-Glucose 1-phosphate <=> Diphosphate + UDP-glucose (R00289, EC 2.7.7.9). Catalysed by UTP--glucose-1-phosphate uridylyltransferase: galU (I8E17_13050), galU (I8E17_20445).
D-Fructose <=> D-Fructose 6-phosphate. ATP + D-Fructose <=> ADP + D-Fructose 6-phosphate (R00760, EC 2.7.1.4). Catalysed by fructokinase: I8E17_00535.
Sucrose <=> D-Fructose. Sucrose + H2O <=> D-Fructose + D-Glucose (R00801, EC 3.2.1.20). Catalysed by alpha-glucosidase: I8E17_01505, I8E17_10980.
UDP-glucose <=> alpha,alpha'-Trehalose 6-phosphate. UDP-glucose + alpha-D-Glucose 6-phosphate <=> UDP + alpha,alpha'-Trehalose 6-phosphate (R02737, EC 2.4.1.15). Catalysed by trehalose 6-phosphate synthase: otsA (I8E17_19550).
alpha,alpha'-Trehalose 6-phosphate <=> alpha,alpha-Trehalose. alpha,alpha'-Trehalose 6-phosphate + H2O <=> alpha,alpha-Trehalose + Orthophosphate (R02778, EC 3.1.3.12). Catalysed by trehalose 6-phosphate phosphatase: otsB (I8E17_19555).
Links UDP-glucose and UDP-6-sulfoquinovose. UDP-glucose + Sulfite <=> UDP-6-sulfoquinovose + H2O (R05775, EC 3.13.1.1). Catalysed by UDP-sulfoquinovose synthase: I8E17_12535.
(S)-3-Methyl-2-oxopentanoic acid + Enzyme N6-(lipoyl)lysine <=> [Dihydrolipoyllysine-residue (2-methylpropanoyl)transferase] S-(2-methylbutanoyl)dihydrolipoyllysine + CO2 (R04225, EC 1.2.4.4). Catalysed by 2-oxoisovalerate dehydrogenase E1 component subunit alpha: I8E17_28315; 2-oxoisovalerate dehydrogenase E1 component subunit beta: I8E17_28310; 2-oxoisovalerate dehydrogenase E1 component: I8E17_11525, I8E17_25455.
Prephytoene diphosphate <=> all-trans-Phytoene + Diphosphate (R07270, EC 2.5.1.32). Catalysed by 15-cis-phytoene synthase: I8E17_06210.
Enzyme N6-(dihydrolipoyl)lysine + NAD+ <=> Enzyme N6-(lipoyl)lysine + NADH + H+ (R07618, EC 1.8.1.4). Catalysed by dihydrolipoyl dehydrogenase: lpdA, I8E17_14820.

Other genes on the map:
I8E17_02820: pyruvate, phosphate dikinase [K01006; EC 2.7.9.1]
plsX (I8E17_04585): (GenBank) phosphate acyltransferase PlsX [K03621; EC 2.3.1.274]

This pathway is Biosynthesis of secondary metabolites - Rhizobium sp. AB2/73.
KEGG pathway rhib01110

Modules complete in this genome:
Valine/isoleucine biosynthesis, pyruvate => valine / 2-oxobutanoate => isoleucine (M00019)
Cysteine biosynthesis, serine => cysteine (M00021)
Shikimate pathway, phosphoenolpyruvate + erythrose-4P => chorismate (M00022)
Tryptophan biosynthesis, chorismate => tryptophan (M00023)
Phenylalanine biosynthesis, chorismate => phenylpyruvate => phenylalanine (M00024)
Histidine biosynthesis, PRPP => histidine (M00026)
Tyrosine biosynthesis, chorismate => arogenate => tyrosine (M00040)
Glyoxylate cycle (M00012)
Threonine biosynthesis, aspartate => homoserine => threonine (M00018)
Trehalose biosynthesis, D-glucose-1P => trehalose (M00565)
Leucine biosynthesis, 2-oxoisovalerate => 2-oxoisocaproate (M00432)
dTDP-L-Rha biosynthesis, Glc-1P => dTDP-L-Rha (M00793)
